EMBL GEMs Vibrio fischeri ES114: Cofactor and Prosthetic Group Biosynthesis
Organism: Vibrio fischeri ES114
158 reactions and 149 genes.
The model file names no subsystems; reactions are grouped by the subsystem or pathway that their identifiers have in BiGG, VMH, KEGG or MetaCyc, so a group may be only a fragment of its pathway.

- Chorismate + L-Glutamine → 4-amino-4-deoxychorismate + L-Glutamate in the cytosol. 4-amino-4-deoxychorismate synthase (EC 2.6.1.85), encoded by YP_204562.1 and YP_205668.1.
- 4-amino-4-deoxychorismate → 4-Aminobenzoate + H+ + Pyruvate in the cytosol. 4-aminobenzoate synthase (EC 4.1.3.38), encoded by YP_205119.1 or YP_205120.1.
- 4-Aminobenzoate + 6-hydroxymethyl-dihydropterin pyrophosphate → Dihydropteroate + Diphosphate in the cytosol. Dihydropteroate synthase (EC 2.5.1.15), encoded by YP_203863.1.
- ATP + Dihydropteroate + L-Glutamate → ADP + 7,8-Dihydrofolate + H+ + Phosphate in the cytosol. Dihydrofolate synthase (EC 6.3.2.17), encoded by YP_205077.1.
- 7,8-Dihydrofolate + H+ + NADPH ⇌ NADP+ + 5,6,7,8-Tetrahydrofolate in the cytosol. Dihydrofolate reductase (EC 1.5.1.3), encoded by YP_203667.1 or YP_205058.1.
- Glyceraldehyde 3-phosphate + H+ + Pyruvate → CO2 + 1-deoxy-D-xylulose 5-phosphate in the cytosol. 1-deoxy-D-xylulose 5-phosphate synthase (EC 2.2.1.7), encoded by YP_204094.1.
- 1-deoxy-D-xylulose 5-phosphate + H+ + NADPH → 2-C-methyl-D-erythritol 4-phosphate + NADP+ in the cytosol. 1-deoxy-D-xylulose reductoisomerase (EC 1.1.1.267), encoded by YP_205339.1.
- 2-C-methyl-D-erythritol 4-phosphate + CTP + H+ → 4-(cytidine 5'-diphospho)-2-C-methyl-D-erythritol + Diphosphate in the cytosol. 2-C-methyl-D-erythritol 4-phosphate cytidylyltransferase (EC 2.7.7.60), encoded by YP_205456.1.
- 4-(cytidine 5'-diphospho)-2-C-methyl-D-erythritol + ATP → 2-phospho-4-(cytidine 5'-diphospho)-2-C-methyl-D-erythritol + ADP + H+ in the cytosol. 4-(cytidine 5'-diphospho)-2-C-methyl-D-erythritol kinase (EC 2.7.1.148), encoded by YP_204148.1.
- 2-phospho-4-(cytidine 5'-diphospho)-2-C-methyl-D-erythritol → 2-C-methyl-D-erythritol 2,4-cyclodiphosphate + CMP in the cytosol. 2-C-methyl-D-erythritol 2,4-cyclodiphosphate synthase (EC 4.6.1.12), encoded by YP_205455.1.
- 2-C-methyl-D-erythritol 2,4-cyclodiphosphate + NADH → 1-hydroxy-2-methyl-2-(E)-butenyl 4-diphosphate + H2O + NAD+ in the cytosol. 2C-methyl-D-erythritol 2,4 cyclodiphosphate dehydratase, encoded by YP_204012.1.
- H+ + 1-hydroxy-2-methyl-2-(E)-butenyl 4-diphosphate + NADH → Dimethylallyl diphosphate + H2O + NAD+ in the cytosol. 1-hydroxy-2-methyl-2-(E)-butenyl 4-diphosphate reductase (dmpp) (EC 1.17.1.2), encoded by YP_203853.1 or YP_205142.1.
- Dimethylallyl diphosphate + Isopentenyl diphosphate → Geranyl diphosphate + Diphosphate in the cytosol. Dimethylallyltranstransferase (EC 2.5.1.1), encoded by YP_204095.1.
- Geranyl diphosphate + Isopentenyl diphosphate → Farnesyl diphosphate + Diphosphate in the cytosol. Geranyltranstransferase (EC 2.5.1.10), encoded by YP_204095.1.
- Farnesyl diphosphate + 5 Isopentenyl diphosphate → All-trans-Octaprenyl diphosphate + 5 Diphosphate in the cytosol. Octaprenyl pyrophosphate synthase (EC 2.5.1.90), encoded by YP_203660.1.
- 1,4-Dihydroxy-2-naphthoate + All-trans-Octaprenyl diphosphate → 2-Demethylmenaquinone 8 + CO2 + H+ + Diphosphate in the cytosol. 1,4-dihydroxy-2-naphthoate octaprenyltransferase, encoded by YP_203595.1.
- 2-Demethylmenaquinone 8 + S-Adenosyl-L-methionine → S-Adenosyl-L-homocysteine + H+ + Menaquinone 8 in the cytosol. S-adenosylmethione:2-demethylmenaquinone methyltransferase, encoded by YP_203429.1 or YP_203594.1.
- L-Aspartate + Menaquinone 8 → H+ + Iminoaspartate + Menaquinol 8 in the cytosol. L-aspartate oxidase, encoded by YP_205477.1.
- Dihydroxyacetone phosphate + Iminoaspartate → 2 H2O + Phosphate + Quinolinate in the cytosol. Quinolinate synthase (EC 2.5.1.72), encoded by YP_204348.1.
- 2 H+ + 5-Phospho-alpha-D-ribose 1-diphosphate + Quinolinate → CO2 + Nicotinate D-ribonucleotide + Diphosphate in the cytosol. Nicotinate-nucleotide diphosphorylase (carboxylating) (EC 2.4.2.19), encoded by YP_205567.1.
- 1,4-Dihydroxy-2-naphthoate + H+ + All-trans-Octaprenyl diphosphate → 2-Demethylmenaquinol 8 + CO2 + Diphosphate in the cytosol. 1,4-dihydroxy-2-naphthoate octaprenyltransferase (EC 2.5.1.74), encoded by YP_203595.1.
- 2-Demethylmenaquinol 8 + S-Adenosyl-L-methionine → S-Adenosyl-L-homocysteine + H+ + Menaquinol 8 in the cytosol. S-adenosylmethione:2-demthylmenaquinole methyltransferase (menaquinone 8) (EC 2.1.1.163), encoded by YP_203429.1.
- 4-Hydroxybenzoate + All-trans-Octaprenyl diphosphate → 3-Octaprenyl-4-hydroxybenzoate + Diphosphate in the cytosol. Hydroxybenzoate octaprenyltransferase (EC 2.5.1.39), encoded by YP_205827.1.
- 3-Octaprenyl-4-hydroxybenzoate + H+ → 2-Octaprenylphenol + CO2 in the cytosol. Octaprenyl-hydroxybenzoate decarboxylase (EC 4.1.1.98), encoded by YP_203443.1.
- 2-Octaprenylphenol + 0.5 O2 → 2-Octaprenyl-6-hydroxyphenol in the cytosol. 2-Octaprenylphenol hydroxylase, encoded by YP_203431.1.
- Farnesyl diphosphate + 8 Isopentenyl diphosphate → 8 Diphosphate + Undecaprenyl diphosphate in the cytosol. Undecaprenyl diphosphate synthase (EC 2.5.1, 2.5.1.31, 2.5.1.), encoded by YP_205341.1.
- Isopentenyl diphosphate ⇌ Dimethylallyl diphosphate in the cytosol. Isopentenyl-diphosphate D-isomerase (EC 5.3.3.2), encoded by YP_203786.1.
- H+ + 1-hydroxy-2-methyl-2-(E)-butenyl 4-diphosphate + NADH → H2O + Isopentenyl diphosphate + NAD+ in the cytosol. 1-hydroxy-2-methyl-2-(E)-butenyl 4-diphosphate reductase (ipdp) (EC 1.17.1.2), encoded by YP_203853.1 or YP_205142.1.
- 2-C-methyl-D-erythritol 2,4-cyclodiphosphate + 2 Flavodoxin reduced + H+ → 2 Flavodoxin semi oxidized + 1-hydroxy-2-methyl-2-(E)-butenyl 4-diphosphate + H2O in the cytosol. 2C-methyl-D-erythritol 2,4 cyclodiphosphate dehydratase, encoded by (YP_203830.1 and YP_204012.1) or (YP_204012.1 and YP_204195.1).
- 1-deoxy-D-xylulose 5-phosphate + NAD+ + O-Phospho-4-hydroxy-L-threonine → CO2 + H+ + 2 H2O + NADH + Pyridoxine 5'-phosphate + Phosphate in the cytosol. Pyridoxine 5'-phosphate synthase, encoded by YP_203670.1 and YP_205467.1.
- O2 + Pyridoxine 5'-phosphate → Hydrogen peroxide + Pyridoxal 5'-phosphate in the cytosol. Pyridoxine 5'-phosphate oxidase (EC 1.4.3.5), encoded by YP_207119.1.
- D-Alanine + Pyridoxal 5'-phosphate → Pyridoxamine 5'-phosphate + Pyruvate in the cytosol. D-alanine transaminase, encoded by YP_204078.1 or YP_206455.1 or (YP_204078.1 and YP_206455.1).
- H2O + O2 + Pyridoxamine 5'-phosphate → Hydrogen peroxide + Ammonium + Pyridoxal 5'-phosphate in the cytosol. Pyridoxamine 5'-phosphate oxidase (EC 1.4.3.5), encoded by YP_207119.1.
- L-Alanine + Pyridoxal 5'-phosphate → Pyridoxamine 5'-phosphate + Pyruvate in the cytosol. Alanine transaminase, encoded by YP_204078.1 or YP_206455.1 or (YP_204078.1 and YP_206455.1).
- H2O + Pyridoxal 5'-phosphate → Phosphate + Pyridoxal in the cytosol. Pyridoxal 5-phosphate phosphatase (EC 3.1.3.74), encoded by YP_205865.1 or YP_206914.1.
- ATP + Pyridoxal → ADP + H+ + Pyridoxal 5'-phosphate in the cytosol. Pyridoxal kinase (EC 2.7.1.35), encoded by YP_205439.1.
- ATP + L-Cysteine + 1-deoxy-D-xylulose 5-phosphate + L-Tyrosine → 4-Methyl-5-(2-phosphoethyl)-thiazole + L-Alanine + AMP + CO2 + H+ + H2O + Diphosphate + 4-Hydroxy-benzyl alcohol in the cytosol. Thiazole phosphate synthesis, encoded by YP_204088.1 or (YP_203417.1 and YP_203418.1 and YP_203419.1 and YP_204099.1 and YP_204100.1) or (YP_001816656.1 and YP_203417.1 and YP_203418.1 and YP_203419.1 and YP_204000.1 and YP_204099.1).
- 2-Methyl-4-amino-5-hydroxymethylpyrimidine diphosphate + 4-Methyl-5-(2-phosphoethyl)-thiazole + H+ → Diphosphate + Thiamin monophosphate in the cytosol. Thiamine-phosphate diphosphorylase (EC 2.5.1.3), encoded by YP_203416.1 or YP_206274.1 or YP_206280.1.
- ATP + Thiamin monophosphate → ADP + Thiamine diphosphate in the cytosol. Thiamine-phosphate kinase (EC 2.7.4.16), encoded by YP_204088.1 or YP_204099.1.
- 2-Oxoglutarate + H+ + Thiamine diphosphate → CO2 + Succinate semialdehyde-thiamin diphosphate anion in the cytosol. 2-oxoglutarate decarboxylase (EC 4.1.1.71), encoded by YP_205054.1.
- Isochorismate + Succinate semialdehyde-thiamin diphosphate anion → 2-Succinyl-6-hydroxy-2,4-cyclohexadiene-1-carboxylate + Pyruvate + Thiamine diphosphate in the cytosol. 2-succinyl-6-hydroxy-2,4-cyclohexadiene 1-carboxylate synthase, encoded by YP_205054.1.
- 2-Succinyl-6-hydroxy-2,4-cyclohexadiene-1-carboxylate → H2O + O-Succinylbenzoate in the cytosol. O-succinylbenzoate-CoA synthase (EC 4.2.1.113), encoded by YP_205050.1.
- ATP + CoA + O-Succinylbenzoate → AMP + Diphosphate + O-Succinylbenzoyl-CoA in the cytosol. O-succinylbenzoate-CoA ligase (EC 6.2.1.26), encoded by YP_205049.1.
- H+ + O-Succinylbenzoyl-CoA → 1,4-dihydroxy-2-napthoyl-CoA + H2O in the cytosol. 1,4-dihydroxy-2-napthoyl-CoA synthase, encoded by YP_205052.2.
- 1,4-dihydroxy-2-napthoyl-CoA + H2O → CoA + 1,4-Dihydroxy-2-naphthoate + H+ in the cytosol. 1,4-dihydroxy-2-napthoyl-CoA thioesterase, encoded by YP_204340.1.
- O-Succinylbenzoyl-CoA → CoA + 1,4-Dihydroxy-2-naphthoate in the cytosol. Naphthoate synthase (EC 4.1.3.36), encoded by YP_205052.2 or YP_206253.1.
- ATP + Dehydroglycine + 1-deoxy-D-xylulose 5-phosphate + H+ + IscS with bound sulfur + NADPH → 4-Methyl-5-(2-phosphoethyl)-thiazole + AMP + CO2 + 2 H2O + IscS sulfur acceptor protein + NADP+ + Diphosphate in the cytosol. Thiazole phosphate synthesis, encoded by YP_001816656.1 and YP_203417.1 and YP_203419.1 and YP_204000.1 and YP_204099.1.
- L-Cysteine + IscS sulfur acceptor protein → L-Alanine + IscS with bound sulfur in the cytosol. ISC Cysteine desulfuration, encoded by YP_204000.1.
- [2Fe-1S] desulfurated iron-sulfur cluster + IscS with bound sulfur + IscU scaffold protein → 4 H+ + IscS sulfur acceptor protein + IscU with bound [2Fe-2S] cluster in the cytosol. ISC [2Fe-2S] regeneration, encoded by YP_204000.1 and YP_204001.1.
- FADH2 + 2 Fe2+ + 2 IscS with bound sulfur + IscU with bound [2Fe-2S] cluster → FAD + 6 H+ + 2 IscS sulfur acceptor protein + IscU with two bound [2Fe-2S] clusters in the cytosol. ISC [2Fe-2S] Synthesis II, encoded by YP_204000.1 and YP_204001.1 and YP_205869.1.
- FADH2 + 2 H+ + IscU with two bound [2Fe-2S] clusters → FAD + IscU with bound [4Fe-4S] cluster in the cytosol. ISC [4Fe-4S] Reduction, encoded by YP_204001.1.
- 4 H+ + IscU with bound [4Fe-4S] cluster → [4Fe-4S] iron-sulfur cluster + IscU scaffold protein in the cytosol. ISC [4Fe-4S] Transfer, encoded by YP_204001.1 and YP_204002.1.
- [4Fe-4S] iron-sulfur cluster + 2 S-Adenosyl-L-methionine + H+ + NAD+ + Octanoate (protein bound) → [2Fe-2S] iron-sulfur cluster + 2 5'-Deoxyadenosine + 2 Fe2+ + Lipoate (protein bound) + 2 L-Methionine + NADH in the cytosol. Lipoate synthase, encoded by YP_204125.1.
- [2Fe-2S] iron-sulfur cluster + S-Adenosyl-L-methionine + Dethiobiotin → [2Fe-1S] desulfurated iron-sulfur cluster + Biotin + 5'-Deoxyadenosine + H+ + L-Methionine in the cytosol. Biotin synthase, encoded by YP_001816747.1.
- Dethiobiotin + 2 Sulfur ⇌ Biotin + Hydrogen sulfide in the cytosol. Biotin synthase (EC 2.8.1.6), encoded by YP_204142.1.
- 5'-Deoxyadenosine + H2O → 5'-deoxyribose + Adenine in the cytosol. 5'-deoxyadenosine nuclosidase, encoded by YP_205511.1.
- Fe2+ + Protoporphyrin → 2 H+ + Protoheme in the cytosol. Ferrochelatase (EC 4.99.1.1), encoded by YP_204177.1.
- Fe2+ + Sirohydrochlorin → 3 H+ + Siroheme in the cytosol. Sirohydrochlorin ferrochelatase (EC 4.99.1.4), encoded by YP_204156.1.
- 4 H+ + IscU with bound [2Fe-2S] cluster → [2Fe-2S] iron-sulfur cluster + IscU scaffold protein in the cytosol. ISC [2Fe-2S] Transfer, encoded by YP_204001.1 and YP_204002.1.
- IscS with bound sulfur + MoaD Protein with bound AMP + NADH → AMP + IscS sulfur acceptor protein + MoaD Protein with thiocarboxylate + NAD+ in the cytosol. MoaD sulfuration (nadh, assumed), encoded by YP_204000.1 and YP_204325.1.
- Cyclic pyranopterin monophosphate + Cu2+ + 2 MoaD Protein with thiocarboxylate → 5 H+ + 2 MoaD Protein with carboxylate + Molybdopterin in the cytosol. Molybdopterin synthase, encoded by YP_204325.1 and YP_204326.1.
- ATP + H+ + MoaD Protein with carboxylate → MoaD Protein with bound AMP + Diphosphate in the cytosol. Molybdopterin synthase sulfurylase, encoded by YP_204992.1.
- ATP + H+ + Molybdopterin → Adenylated molybdopterin + Diphosphate in the cytosol. Molybdopterin adenylyltransferase (EC 2.7.7.75), encoded by YP_206523.1.
- Molybdenum cofactor + Adenylated molybdopterin → AMP + Bis-molybdenum cofactor + Cu2+ in the cytosol. Bis-molybdenum cofactor synthase, encoded by YP_204991.1.
- Bis-molybdenum cofactor + GTP + H+ → Bis-molybdopterin mono-guanine dinucleotide + Diphosphate in the cytosol. Bis-molybdopterin guanine dinucleotide synthase (single GDP), encoded by YP_204749.1 or YP_204788.1.
- Bis-molybdopterin mono-guanine dinucleotide + GTP + H+ → Bis-molybdopterin guanine dinucleotide + Diphosphate in the cytosol. Bis-molybdopterin guanine dinucleotide synthase, encoded by YP_204749.1 or YP_204788.1.
- 2 H+ + Molybdate + Adenylated molybdopterin → AMP + Cu2+ + H2O + Molybdenum cofactor in the cytosol. Molybdenum cofactor synthase, encoded by YP_204991.1.
- ATP + L-Cysteine + L-Glutamate → ADP + Gamma-L-Glutamyl-L-cysteine + H+ + Phosphate in the cytosol. Gamma-glutamylcysteine synthetase (EC 6.3.2.2), encoded by YP_203926.1 or YP_204356.1.
- ATP + Gamma-L-Glutamyl-L-cysteine + Glycine → ADP + Reduced glutathione + H+ + Phosphate in the cytosol. Glutathione synthetase (EC 6.3.2.3), encoded by YP_203818.1 or YP_204359.1.
- Formaldehyde + Reduced glutathione ⇌ Hydroxymethylglutathione in the cytosol. Formaldehyde glutathione ligase (spontaneous) (EC 4.4.1.22), spontaneous (no gene).
- Hydroxymethylglutathione + NAD+ ⇌ S-Formylglutathione + H+ + NADH in the cytosol. Formaldehyde dehydrogenase (EC 1.1.1, 1.1.1.284), encoded by YP_204031.1.
- S-Formylglutathione + H2O → Formate + Reduced glutathione + H+ in the cytosol. S-Formylglutathione hydralase (EC 3.1.2.12), encoded by YP_204027.1.
- Oxidized glutathione + H+ + NADPH ⇌ 2 Reduced glutathione + NADP+ in the cytosol. Glutathione oxidoreductase (EC 1.8.1.7), encoded by YP_205872.1.
- ATP + L-Glutamate + TRNA (Glu) → AMP + L-Glutamyl-tRNA(Glu) + Diphosphate in the cytosol. Glutamyl-tRNA synthetase (EC 6.1.1.24), encoded by YP_205270.1.
- L-Glutamyl-tRNA(Glu) + H+ + NADPH → L-Glutamate 1-semialdehyde + NADP+ + TRNA (Glu) in the cytosol. Glutamyl-tRNA reductase (EC 1.2.1.70), encoded by YP_204150.1.
- L-Glutamate 1-semialdehyde ⇌ 5-Amino-4-oxopentanoate in the cytosol. Glutamate-1-semialdehyde aminotransferase (EC 5.4.3.8), encoded by YP_205518.1.
- 2 5-Amino-4-oxopentanoate → H+ + 2 H2O + Porphobilinogen in the cytosol. Porphobilinogen synthase (EC 4.2.1.24), encoded by YP_203436.1.
- H2O + 4 Porphobilinogen → Hydroxymethylbilane + 4 Ammonium in the cytosol. Hydroxymethylbilane synthase (EC 4.3.1.8), encoded by YP_203449.1.
- Hydroxymethylbilane → H2O + Uroporphyrinogen III in the cytosol. Uroporphyrinogen-III synthase (EC 4.2.1.75), encoded by YP_203448.1.
- 2 S-Adenosyl-L-methionine + Uroporphyrinogen III → 2 S-Adenosyl-L-homocysteine + Dihydrosirohydrochlorin + H+ in the cytosol. Uroporphyrinogen methyltransferase (EC 2.1.1.107), encoded by YP_203447.1 or YP_204156.1.
- Dihydrosirohydrochlorin + NAD+ → H+ + NADH + Sirohydrochlorin in the cytosol. Sirohydrochlorin dehydrogenase (NAD) (EC 1.3.1.76), encoded by YP_204156.1.
- 4 H+ + Uroporphyrinogen III → 4 CO2 + Coproporphyrinogen III in the cytosol. Uroporphyrinogen decarboxylase (uroporphyrinogen III) (EC 4.1.1.37), encoded by YP_205785.1.
- Coproporphyrinogen III + 2 H+ + O2 → 2 CO2 + 2 H2O + Protoporphyrinogen IX in the cytosol. Coproporphyrinogen oxidase (O2 required) (EC 1.3.3.3), encoded by YP_204609.1 or YP_205506.1.
- 1.5 O2 + Protoporphyrinogen IX → 3 H2O + Protoporphyrin in the cytosol. Protoporphyrinogen oxidase (aerobic) (EC 1.3.3.4), encoded by YP_203411.1 or YP_204152.1.
- 3 Fumarate + Protoporphyrinogen IX → Protoporphyrin + 3 Succinate in the cytosol. Protoporphyrinogen oxidase (anaerobic) (EC 1.3.3.4), encoded by YP_203411.1.
- 2 S-Adenosyl-L-methionine + Coproporphyrinogen III → 2 CO2 + 2 5'-Deoxyadenosine + 2 L-Methionine + Protoporphyrinogen IX in the cytosol. Oxygen Independent coproporphyrinogen-III oxidase (EC 1.3.99.22), encoded by YP_203463.1 or YP_203807.1.
- L-Glutamate + 2-Oxo-3-hydroxy-4-phosphobutanoate ⇌ 2-Oxoglutarate + O-Phospho-4-hydroxy-L-threonine in the cytosol. O-Phospho-4-hydroxy-L-threonine:2-oxoglutarate aminotransferase (EC 2.6.1.52), encoded by YP_204282.1.
- 2-Oxoglutarate + H+ + Isochorismate → 2-succinyl-5-enolpyruvyl-6-hydroxy-3-cyclohexene-1-carboxylate + CO2 in the cytosol. 2-succinyl-5-enolpyruvyl-6-hydroxy-3-cyclohexene-1-carboxylate synthase (EC 2.2.1.9), encoded by YP_205054.1.
- 2-succinyl-5-enolpyruvyl-6-hydroxy-3-cyclohexene-1-carboxylate → 2-Succinyl-6-hydroxy-2,4-cyclohexadiene-1-carboxylate + Pyruvate in the cytosol. 2-succinyl-6-hydroxy-2,4-cyclohexadiene 1-carboxylate synthase (EC 4.2.99.20), encoded by YP_205053.1.
- H2O + O-Phospho-4-hydroxy-L-threonine → 4-Hydroxy-L-threonine + Phosphate in the cytosol. 4-Hydroxy-L-threonine synthase (EC 4.2.3.1), encoded by YP_205499.1.
- 4-Hydroxy-L-threonine + ATP → ADP + H+ + O-Phospho-4-hydroxy-L-threonine in the cytosol. 4-Hydroxy-L-threonine kinase (EC 2.7.1), encoded by YP_205500.1.
- 5-amino-1-(5-phospho-D-ribosyl)imidazole + H2O → 4-Amino-2-methyl-5-phosphomethylpyrimidine + 2 Formate + 4 H+ in the cytosol. 4-amino-2-methyl-5-phosphomethylpyrimidine synthetase, encoded by YP_203415.1.
- 4-Amino-2-methyl-5-phosphomethylpyrimidine + ATP → 2-Methyl-4-amino-5-hydroxymethylpyrimidine diphosphate + ADP in the cytosol. Phosphomethylpyrimidine kinase (EC 2.7.4.7), encoded by YP_206274.1.
- 2-Methyl-4-amino-5-hydroxymethylpyrimidine diphosphate + H2O → 4-Amino-2-methyl-5-phosphomethylpyrimidine + H+ + Phosphate in the cytosol. 2-Methyl-4-amino-5-hydroxymethylpyrimidine diphosphatase, encoded by YP_206914.1.
- 5-amino-1-(5-phospho-D-ribosyl)imidazole + H2O + NAD+ → 4-Amino-2-methyl-5-phosphomethylpyrimidine + 2 Formate + 3 H+ + NADH in the cytosol. 4-amino-2-methyl-5-phosphomethylpyrimidine synthetase, encoded by YP_203415.1.
- L-Aspartate + H+ → Beta-Alanine + CO2 in the cytosol. Aspartate 1-decarboxylase (EC 4.1.1.15), encoded by YP_204275.1.
- Beta-Alanine + ATP + (R)-Pantoate → AMP + H+ + (R)-Pantothenate + Diphosphate in the cytosol. Pantothenate synthase (EC 6.3.2.1), encoded by YP_205553.1.
- ATP + (R)-Pantothenate → D-4'-Phosphopantothenate + ADP + H+ in the cytosol. Pantothenate kinase (EC 2.7.1.33), encoded by YP_205807.1.
- D-4'-Phosphopantothenate + CTP + L-Cysteine → N-((R)-4-Phosphopantothenoyl)-L-cysteine + CMP + H+ + Diphosphate in the cytosol. Phosphopantothenate-cysteine ligase (EC 6.3.2.5), encoded by YP_203508.1.
- N-((R)-4-Phosphopantothenoyl)-L-cysteine + H+ → CO2 + Pantetheine 4'-phosphate in the cytosol. Phosphopantothenoylcysteine decarboxylase (EC 4.1.1.36), encoded by YP_203508.1.
- ATP + H+ + Pantetheine 4'-phosphate → Dephospho-CoA + Diphosphate in the cytosol. Pantetheine-phosphate adenylyltransferase (EC 2.7.7.3), encoded by YP_203515.1.
- ATP + Dephospho-CoA → ADP + CoA + H+ in the cytosol. Dephospho-CoA kinase (EC 2.7.1.24), encoded by YP_205572.1.
- L-Aspartate + Ubiquinone-8 → H+ + Iminoaspartate + Ubiquinol-8 in the cytosol. L-aspartate oxidase, encoded by YP_205477.1.
- L-Aspartate + Fumarate → H+ + Iminoaspartate + Succinate in the cytosol. L-aspartate oxidase (EC 1.5.99), encoded by YP_205477.1.
- L-Aspartate + O2 → H+ + Hydrogen peroxide + Iminoaspartate in the cytosol. L-aspartate oxidase (EC 1.4.3.16), encoded by YP_205477.1.
- L-Cysteine + Dethiobiotin → L-Alanine + Biotin + 2 H+ in the cytosol. Biotin synthase (ala-L producing), encoded by YP_001816747.1.
- S-Adenosyl-L-methionine + Dethiobiotin + Sulfur → Biotin + 5'-Deoxyadenosine + H+ + L-Methionine in the cytosol. Biotin synthase (EC 2.8.1.6), encoded by YP_001816747.1.
- ATP + Cobinamide + H+ ⇌ Adenosyl cobinamide + Inorganic triphosphate in the cytosol. Cobinamide adenyltransferase (EC 2.5.1.17), encoded by YP_205133.1.
- ATP + Cob(I)alamin + H+ ⇌ Adenosylcobalamin + Inorganic triphosphate in the cytosol. Cob(I)alamin adenosyltransferase (EC 2.5.1.17), encoded by YP_205133.1.
- ATP + Cobinamide + H2O → Adenosyl cobinamide + Phosphate + Diphosphate in the cytosol. Cobinamide adenyltransferase, encoded by YP_205133.1.
- ATP + Cob(I)alamin + H2O → Adenosylcobalamin + Phosphate + Diphosphate in the cytosol. Cob(I)alamin adenosyltransferase (EC 2.5.1.17), encoded by YP_205133.1.
- Chorismate → 4-Hydroxybenzoate + Pyruvate in the cytosol. Chorismate pyruvate lyase (EC 4.1.3.40), encoded by YP_205828.1.
- GTP + H2O → Cyclic pyranopterin monophosphate + Diphosphate in the cytosol. Cyclic pyranopterin monophosphate synthase (EC 4.1.99.18), encoded by YP_204323.1 and YP_204324.1.
- D-Ribulose 5-phosphate → 3,4-dihydroxy-2-butanone 4-phosphate + Formate + H+ in the cytosol. 3,4-Dihydroxy-2-butanone-4-phosphate synthase (EC 4.1.99.12), encoded by YP_204085.1 or YP_204572.1.
- 4-(1-D-Ribitylamino)-5-aminouracil + 3,4-dihydroxy-2-butanone 4-phosphate → 6,7-Dimethyl-8-(1-D-ribityl)lumazine + 2 H2O + Phosphate in the cytosol. Riboflavin synthase (EC 2.5.1.78), encoded by YP_204086.1 or YP_204797.1.
- 2 6,7-Dimethyl-8-(1-D-ribityl)lumazine → 4-(1-D-Ribitylamino)-5-aminouracil + Riboflavin in the cytosol. Riboflavin synthase (EC 2.5.1.9), encoded by YP_204084.1 or YP_204086.1.
- H+ + NADPH + Riboflavin → NADP+ + Reduced riboflavin in the cytosol. Flavin reductase (EC 1.5.1.41), encoded by YP_203445.1 or (YP_203693.1 and YP_203694.1).
- H+ + NADH + Riboflavin → NAD+ + Reduced riboflavin in the cytosol. Flavin reductase (NAD) (EC 1.5.1.41), encoded by YP_203445.1.
- ATP + Riboflavin → ADP + FMN + H+ in the cytosol. Riboflavin kinase (EC 2.7.1.26), encoded by YP_203849.1.
- ATP + FMN + H+ → FAD + Diphosphate in the cytosol. FMN adenylyltransferase (EC 2.7.7.2), encoded by YP_203849.1.
- FMN + H+ + NADH → Reduced FMN + NAD+ in the cytosol. FMN reductase (EC 1.5.1.42), encoded by YP_203445.1 or YP_207007.1.
- FMN + H+ + NADPH → Reduced FMN + NADP+ in the cytosol. FMN reductase (EC 1.5.1.39), encoded by YP_203445.1 or (YP_203693.1 and YP_203694.1).
- D-Erythrose 4-phosphate + H2O + NAD+ ⇌ 4-Phospho-D-erythronate + 2 H+ + NADH in the cytosol. Erythrose 4-phosphate dehydrogenase (EC 1.2.1.72), encoded by YP_203824.1 or YP_204296.1 or YP_205743.1.
- 4-Phospho-D-erythronate + NAD+ ⇌ H+ + NADH + 2-Oxo-3-hydroxy-4-phosphobutanoate in the cytosol. Erythronate 4-phosphate (4per) dehydrogenase (EC 1.1.1.290), encoded by YP_205082.1.
- FAD + H+ + NADH → FADH2 + NAD+ in the cytosol. FAD reductase (EC 1.5.1.45), encoded by YP_203445.1.
- FAD + H+ + NADPH → FADH2 + NADP+ in the cytosol. FAD reductase (EC 1.5.1.45), encoded by YP_203693.1 and YP_203694.1.
- FADH2 + 2 Fe3+ → FAD + 2 Fe2+ + 2 H+ in the cytosol. Fe(III) reduction, encoded by YP_203445.1.
- ATP + GDP → AMP + H+ + Guanosine 3',5'-bis(diphosphate) in the cytosol. GDP diphosphokinase (EC 2.7.6.5), encoded by YP_203487.1 or YP_205463.1.
- H2O + Guanosine 3',5'-bis(diphosphate) → GDP + Diphosphate in the cytosol. Guanosine-3',5'-bis(diphosphate) 3'-diphosphatase (EC 3.1.7.2), encoded by YP_203487.1.
- GTP + H2O → 2-Amino-4-hydroxy-6-(erythro-1,2,3-trihydroxypropyl)dihydropteridine triphosphate + Formate + H+ in the cytosol. GTP cyclohydrolase I (EC 3.5.4.16), encoded by YP_204990.1.
- 2-Amino-4-hydroxy-6-(erythro-1,2,3-trihydroxypropyl)dihydropteridine triphosphate + H2O → Dihydroneopterin monophosphate + H+ + Diphosphate in the cytosol. Dihydroneopterin triphosphate pyrophosphatase (EC 3.6.1.67), encoded by YP_203453.1 or YP_203839.1 or YP_204687.2 or YP_204735.1 or YP_205575.1.
- Dihydroneopterin monophosphate + H2O → Dihydroneopterin + Phosphate in the cytosol. Dihydroneopterin monophosphate dephosphorylase (EC 3.6.1.-), encoded by YP_203453.1 or YP_203839.1 or YP_204687.2.
- Dihydroneopterin ⇌ 6-hydroxymethyl dihydropterin + Glycolaldehyde in the cytosol. Dihydroneopterin aldolase reversible (EC 4.1.2.25), encoded by YP_205630.1.
- 6-hydroxymethyl dihydropterin + ATP → 6-hydroxymethyl-dihydropterin pyrophosphate + AMP + H+ in the cytosol. 6-hydroxymethyl-dihydropterin pyrophosphokinase (EC 2.7.6.3), encoded by YP_205551.1.
- GTP + 3 H2O → 2,5-Diamino-6-(ribosylamino)-4-(3H)-pyrimidinone 5'-phosphate + Formate + 2 H+ + Diphosphate in the cytosol. GTP cyclohydrolase II (25drapp) (EC 3.5.4.25), encoded by YP_204572.1.
- 2,5-Diamino-6-(ribosylamino)-4-(3H)-pyrimidinone 5'-phosphate + H+ + H2O → 5-Amino-6-(5'-phosphoribosylamino)uracil + Ammonium in the cytosol. Diaminohydroxyphosphoribosylaminopryrimidine deaminase (25drapp) (EC 3.5.4.26), encoded by YP_204083.1.
- 5-Amino-6-(5'-phosphoribosylamino)uracil + H+ + NADPH → 5-Amino-6-(5'-phosphoribitylamino)uracil + NADP+ in the cytosol. 5-amino-6-(5-phosphoribosylamino)uracil reductase (EC 1.1.1.193), encoded by YP_204083.1.
- 5-Amino-6-(5'-phosphoribitylamino)uracil + H2O → 4-(1-D-Ribitylamino)-5-aminouracil + Phosphate in the cytosol. Pyrimidine phosphatase (EC 3.1.3.-), no gene assigned.
- ATP + GTP → AMP + Guanosine 3'-diphosphate 5'-triphosphate + H+ in the cytosol. GTP diphosphokinase (EC 2.7.6.5), encoded by YP_205463.1.
- Guanosine 3'-diphosphate 5'-triphosphate + H2O → GTP + Diphosphate in the cytosol. Guanosine 3'-diphosphate 5'-triphosphate 3'-diphosphatase (EC 3.1.7.2), encoded by YP_203487.1.
- Guanosine 3'-diphosphate 5'-triphosphate + H2O → H+ + Phosphate + Guanosine 3',5'-bis(diphosphate) in the cytosol. Guanosine-5'-triphosphate,3'-diphosphate diphosphatase (EC 3.6.1.40), encoded by YP_203437.1.
- 4-Methyl-5-(2-hydroxyethyl)-thiazole + ATP → 4-Methyl-5-(2-phosphoethyl)-thiazole + ADP + H+ in the cytosol. Hydroxyethylthiazole kinase (EC 2.7.1.50), encoded by YP_206279.1.
- 4-Amino-5-hydroxymethyl-2-methylpyrimidine + ATP → 4-Amino-2-methyl-5-phosphomethylpyrimidine + ADP + H+ in the cytosol. Hydroxymethylpyrimidine kinase (ATP) (EC 2.7.1.49), encoded by YP_205275.1 or YP_205439.1 or YP_206274.1.
- Chorismate ⇌ Isochorismate in the cytosol. Isochorismate synthase (EC 5.4.4.2), encoded by YP_205055.1.
- H+ + Octanoyl-ACP (n-C8:0ACP) → Acyl carrier protein + Octanoate (protein bound) in the cytosol. Lipoyl(octanoyl) transferase, encoded by YP_204126.1.
- 3-Methyl-2-oxobutanoate + H2O + 5,10-Methylenetetrahydrofolate → 2-Dehydropantoate + 5,6,7,8-Tetrahydrofolate in the cytosol. 3-methyl-2-oxobutanoate hydroxymethyltransferase (EC 2.1.2.11), encoded by YP_205552.1.
- 2-Dehydropantoate + H+ + NADPH → NADP+ + (R)-Pantoate in the cytosol. 2-dehydropantoate 2-reductase (EC 1.1.1.169), encoded by YP_204101.1 or YP_205911.1.
- H2O + NAD+ → AMP + 2 H+ + NMN in the cytosol. NAD diphosphatase (EC 3.6.1.9), encoded by YP_205273.1 or YP_205786.1.
- ATP + H+ + NMN → NAD+ + Diphosphate in the cytosol. Nicotinamide-nucleotide adenylyltransferase (EC 2.7.7.18), encoded by YP_206559.1.
- ATP + NAD+ → ADP + H+ + NADP+ in the cytosol. NAD kinase (EC 2.7.1.23), encoded by YP_205380.1.
- ATP + Deamino-NAD+ + Ammonium → AMP + H+ + NAD+ + Diphosphate in the cytosol. NAD synthase (nh3) (EC 6.3.1.5), encoded by YP_206560.1.
- H2O + NMN → Phosphate + N Ribosylnicotinamide C11H15N2O5 in the extracellular space. Nmn hydrolysis (EC 3.1.3.5), encoded by YP_203694.1 or YP_204543.1.
- ATP + H+ + Octanoate (n-C8:0) → AMP + Octanoate (protein bound) + Diphosphate in the cytosol. Octanoate non-lipoylated apo domain ligase, encoded by YP_203891.1.
- ATP + Pyridoxamine → ADP + H+ + Pyridoxamine 5'-phosphate in the cytosol. Pyridoxamine kinase (EC 2.7.1.35), encoded by YP_205439.1.
- ATP + Pyridoxine → ADP + H+ + Pyridoxine 5'-phosphate in the cytosol. Pyridoxine kinase (EC 2.7.1.35), encoded by YP_205439.1.
- ATP + N Ribosylnicotinamide C11H15N2O5 → ADP + H+ + NMN in the cytosol. Ribosylnicotinamide kinase (EC 2.7.1.22), no gene assigned.
- ATP + Thiamin → ADP + H+ + Thiamin monophosphate in the cytosol. Thiamine kinase (EC 2.7.1.89), encoded by YP_204524.1.
- S-Adenosyl-L-methionine + NADPH + L-Tyrosine → P-Cresol + 5'-Deoxyadenosine + Dehydroglycine + H+ + L-Methionine + NADP+ in the cytosol. Tyrosine lyase (EC 4.1.99.19), encoded by YP_203418.1.